A KEGG organism pathway
Organism: Methylorubrum extorquens PA1 (Prokaryotes > Bacteria > Alphaproteobacteria > Methylorubrum)
Projected from a reference pathway through KEGG orthologs, so not all of it need apply to this organism.

[Reactions]
L-Aspartate => 4-Phospho-L-aspartate. ATP + L-Aspartate <=> ADP + 4-Phospho-L-aspartate (R00480, EC 2.7.2.4). Catalysed by aspartate kinase: Mext_0958.
Sulfate => Adenylyl sulfate. ATP + Sulfate <=> Diphosphate + Adenylyl sulfate (R00529, EC 2.7.7.4). Catalysed by sulfate adenylyltransferase subunit 1: Mext_2232; sulfate adenylyltransferase subunit 2: Mext_2233.
Pyruvate + L-Aspartate 4-semialdehyde => (2S,4S)-4-Hydroxy-2,3,4,5-tetrahydrodipicolinate. L-Aspartate 4-semialdehyde + Pyruvate <=> (2S,4S)-4-Hydroxy-2,3,4,5-tetrahydrodipicolinate + H2O (R10147, EC 4.3.3.7). Catalysed by 4-hydroxy-tetrahydrodipicolinate synthase: Mext_3191, Mext_0696.
(2S,4S)-4-Hydroxy-2,3,4,5-tetrahydrodipicolinate => 2,3,4,5-Tetrahydrodipicolinate. 2,3,4,5-Tetrahydrodipicolinate + NAD+ + H2O <=> (2S,4S)-4-Hydroxy-2,3,4,5-tetrahydrodipicolinate + NADH + H+ (R04198, EC 1.17.1.8). Catalysed by 4-hydroxy-tetrahydrodipicolinate reductase: Mext_2507.
(2S,4S)-4-Hydroxy-2,3,4,5-tetrahydrodipicolinate => 2,3,4,5-Tetrahydrodipicolinate. 2,3,4,5-Tetrahydrodipicolinate + NADP+ + H2O <=> (2S,4S)-4-Hydroxy-2,3,4,5-tetrahydrodipicolinate + NADPH + H+ (R04199, EC 1.17.1.8). Catalysed by 4-hydroxy-tetrahydrodipicolinate reductase: Mext_2507.

[Other genes on the map]
Mext_2702: aspartate-semialdehyde dehydrogenase [K00133; EC 1.2.1.11]

The pathway described above: Monobactam biosynthesis - Methylorubrum extorquens PA1
KEGG pathway mex00261
Class: Metabolism > Biosynthesis of other secondary metabolites
